One subsystem of AGORA2 Escherichia coli DEC8D, a genome-scale metabolic model of Escherichia coli DEC8D, version 2.01: 7 reactions and 6 genes.

reaction | equation | compartment | EC | gene rule | PMID
carbamate hydro-lyase | Cyanate + H2O → Carbamate | cytosol | 4.2.1.104 | ECDEC8D_RS22685 or WP_000616241.1 | -
carbamate hydro-lyase | Carbamate + 2 H+ ⇌ CO2 + Ammonium | cytosol | 4.2.1.104 | ECDEC8D_RS22685 or WP_000616241.1 | -
Cyanate C-N-lyase | Cyanate + H+ + Bicarbonate ⇌ Carbamate + CO2 | cytosol | - | WP_000616241.1 or ECDEC8D_RS22685 | -
NADH:hydroxylamine oxidoreductase | H2O + NAD+ + Ammonium ⇌ 2 H+ + Hydroxylamine + NADH | cytosol | - | WP_000458809.1 or ECDEC8D_RS19205 | -
nitric oxide dioxygenase | NADH + 2 Nitric oxide + 2 O2 → H+ + NAD+ + 2 Nitrate | cytosol | 1.14.12.17 | 868173.3.3297_88.peg | -
nitric oxide dioxygenase | NADPH + 2 Nitric oxide + 2 O2 → H+ + NADP+ + 2 Nitrate | cytosol | 1.14.12.17 | 868173.3.3297_88.peg | -
Ureidoglycolate hydrolase | H2O + 2 H+ + (-)-Ureidoglycolate → CO2 + glyoxylate + 2 Ammonium | cytosol | 3.5.3.19 | ECDEC8D_RS21460 | -

Subsystem: Nitrogen metabolism